# Cardiolipin Biosynthesis CL(i-13:0/20:0/a-21:0/i-24:0) (PW247985)

Organism: Homo sapiens
Category: Metabolic

## Summary
Cardiolipin (CL) is an important component of the inner mitochondrial membrane where it constitutes about 20% of the total lipid composition. It is essential for the optimal function of numerous enzymes that are involved in mitochondrial energy metabolism (Wikipedia). Cardiolipin biosynthesis occurs mainly in the mitochondria, but there also exists an alternative synthesis route for CDP-diacylglycerol that takes place in the endoplasmic reticulum. This second route may supplement this pathway. All membrane-localized enzymes are coloured dark green in the image. First, dihydroxyacetone phosphate (or glycerone phosphate) from glycolysis is used by the cytosolic enzyme glycerol-3-phosphate dehydrogenase [NAD(+)] to synthesize sn-glycerol 3-phosphate. Second, the mitochondrial outer membrane enzyme glycerol-3-phosphate acyltransferase esterifies an acyl-group to the sn-1 position of sn-glycerol 3-phosphate to form 1-acyl-sn-glycerol 3-phosphate (lysophosphatidic acid or LPA). Third, the enzyme 1-acyl-sn-glycerol-3-phosphate acyltransferase converts LPA into phosphatidic acid (PA or 1,2-diacyl-sn-glycerol 3-phosphate) by esterifying an acyl-group to the sn-2 position of the glycerol backbone. PA is then transferred to the inner mitochondrial membrane to continue cardiolipin synthesis. Fourth, magnesium-dependent phosphatidate cytidylyltransferase catalyzes the conversion of PA into CDP-diacylglycerol. Fifth, CDP-diacylglycerol--glycerol-3-phosphate 3-phosphatidyltransferase synthesizes phosphatidylglycerophosphate (PGP). Sixth, phosphatidylglycerophosphatase and protein-tyrosine phosphatase dephosphorylates PGP to form phosphatidylglycerol (PG). Last, cardiolipin synthase catalyzes the synthesis of cardiolipin by transferring a phosphatidyl group from a second CDP-diacylglycerol to PG. It requires a divalent metal cation cofactor.

## Reactions among these elements
1. Dihydroxyacetone phosphate + NADH => Glycerol 3-phosphate + NAD; catalysed by Glycerol-3-phosphate dehydrogenase [NAD(+)], cytoplasmic (GPD1)
2. Isotridecanoyl-CoA + Glycerol 3-phosphate => Coenzyme A + LysoPA(i-13:0/0:0); catalysed by Glycerol-3-phosphate acyltransferase (GPAM)

## Proteins
Glycerol-3-phosphate dehydrogenase [NAD(+)], cytoplasmic (GPD1, P21695); 1-Acyl-sn-glycerol-3-phosphate acyltransferase epsilon (AGPAT5, Q9NUQ2); Phosphatidate cytidylyltransferase 2 (CDS2, O95674); CDP-diacylglycerol--glycerol-3-phosphate 3-phosphatidyltransferase, mitochondrial (PGS1, Q32NB8); Phosphatidylglycerophosphatase and protein-tyrosine phosphatase 1 (PTPMT1, Q8WUK0); Cardiolipin synthase (CRLS1, Q9UJA2); Glycerol-3-phosphate acyltransferase

## Genes in the diagram
GPAM

## Metabolites
CDP-DG(a-21:0/i-24:0); Coenzyme A; Cytidine monophosphate; Cytidine triphosphate; Dihydroxyacetone phosphate; Eicosanoyl-CoA; Glycerol 3-phosphate; Hydrogen Ion; Isotridecanoyl-CoA; LysoPA(i-13:0/0:0); NAD; NADH; PG(16:0/16:0); Phosphate; Pyrophosphate; Water

## References
PMID 16678169, PMID 21173190, PMID 22409430, PMID 16460752